# Metabolic pathways - Idiomarina sp. OT37-5b (part 2 of 7)
KEGG pathway idt01100
Organism: Idiomarina sp. OT37-5b (Prokaryotes > Bacteria > other Gammaproteobacteria > Idiomarina)
Projected from a reference pathway through KEGG orthologs, so not all of it need apply to this organism.
Only part of this genome's gene assignments is listed here.

Heme biosynthesis, plants and bacteria, glutamate => heme (module M00121, complete in this genome):
8) Coproporphyrinogen III <=> Protoporphyrinogen IX. Coproporphyrinogen III + Oxygen <=> Protoporphyrinogen IX + 2 CO2 + 2 H2O (R03220, EC 1.3.3.3). Catalysed by coproporphyrinogen III oxidase: C5610_00110. Alternatively: Coproporphyrinogen III + 2 S-Adenosyl-L-methionine <=> Protoporphyrinogen IX + 2 CO2 + 2 L-Methionine + 2 5'-Deoxyadenosine (R06895, EC 1.3.98.3). Catalysed by oxygen-independent coproporphyrinogen III oxidase: hemN (C5610_00615).
9) Protoporphyrinogen IX <=> Protoporphyrin. Protoporphyrinogen IX + 3 Acceptor <=> Protoporphyrin + 3 Reduced acceptor (R12605, EC 1.3.99.-). Catalysed by protoporphyrinogen IX oxidase: hemJ (C5610_11700).
10) Protoporphyrin <=> Heme. Protoporphyrin + Fe2+ <=> Heme + 2 H+ (R00310, EC 4.98.1.1). Catalysed by protoporphyrin/coproporphyrin ferrochelatase: C5610_12185.

Histidine biosynthesis, PRPP => histidine (module M00026, complete in this genome):
1) 5-Phospho-alpha-D-ribose 1-diphosphate <=> 1-(5-Phospho-D-ribosyl)-ATP. 1-(5-Phospho-D-ribosyl)-ATP + Diphosphate <=> ATP + 5-Phospho-alpha-D-ribose 1-diphosphate (R01071, EC 2.4.2.17). Catalysed by ATP phosphoribosyltransferase: C5610_09080.
2) 1-(5-Phospho-D-ribosyl)-ATP <=> Phosphoribosyl-AMP. 1-(5-Phospho-D-ribosyl)-ATP + H2O <=> Phosphoribosyl-AMP + Diphosphate (R04035, EC 3.6.1.31). Catalysed by phosphoribosyl-AMP cyclohydrolase / phosphoribosyl-ATP pyrophosphohydrolase: C5610_09115.
3) Phosphoribosyl-AMP <=> 5-(5-Phospho-D-ribosylaminoformimino)-1-(5-phosphoribosyl)-imidazole-4-carboxamide. Phosphoribosyl-AMP + H2O <=> 5-(5-Phospho-D-ribosylaminoformimino)-1-(5-phosphoribosyl)-imidazole-4-carboxamide (R04037, EC 3.5.4.19). Catalysed by phosphoribosyl-AMP cyclohydrolase / phosphoribosyl-ATP pyrophosphohydrolase: C5610_09115.
4) 5-(5-Phospho-D-ribosylaminoformimino)-1-(5-phosphoribosyl)-imidazole-4-carboxamide <=> N-(5'-Phospho-D-1'-ribulosylformimino)-5-amino-1-(5''-phospho-D-ribosyl)-4-imidazolecarboxamide (R04640, EC 5.3.1.16). Catalysed by phosphoribosylformimino-5-aminoimidazole carboxamide ribotide isomerase: hisA (C5610_09105).
5) N-(5'-Phospho-D-1'-ribulosylformimino)-5-amino-1-(5''-phospho-D-ribosyl)-4-imidazolecarboxamide <=> D-erythro-1-(Imidazol-4-yl)glycerol 3-phosphate. N-(5'-Phospho-D-1'-ribulosylformimino)-5-amino-1-(5''-phospho-D-ribosyl)-4-imidazolecarboxamide + L-Glutamine <=> D-erythro-1-(Imidazol-4-yl)glycerol 3-phosphate + 1-(5'-Phosphoribosyl)-5-amino-4-imidazolecarboxamide + L-Glutamate (R04558, EC 4.3.2.10). Catalysed by imidazole glycerol-phosphate synthase subunit HisF: C5610_09110; imidazole glycerol-phosphate synthase subunit HisH: hisH (C5610_09100).
6) D-erythro-1-(Imidazol-4-yl)glycerol 3-phosphate <=> 3-(Imidazol-4-yl)-2-oxopropyl phosphate. D-erythro-1-(Imidazol-4-yl)glycerol 3-phosphate <=> 3-(Imidazol-4-yl)-2-oxopropyl phosphate + H2O (R03457, EC 4.2.1.19). Catalysed by imidazoleglycerol-phosphate dehydratase / histidinol-phosphatase: C5610_09095.
7) 3-(Imidazol-4-yl)-2-oxopropyl phosphate <=> L-Histidinol phosphate. L-Histidinol phosphate + 2-Oxoglutarate <=> 3-(Imidazol-4-yl)-2-oxopropyl phosphate + L-Glutamate (R03243, EC 2.6.1.9). Catalysed by histidinol-phosphate aminotransferase: C5610_06530, C5610_09090.
8) L-Histidinol phosphate <=> L-Histidinol. L-Histidinol phosphate + H2O <=> L-Histidinol + Orthophosphate (R03013, EC 3.1.3.15). Catalysed by imidazoleglycerol-phosphate dehydratase / histidinol-phosphatase: C5610_09095.
9) L-Histidinol <=> L-Histidinal. L-Histidinol + NAD+ <=> L-Histidinal + NADH + H+ (R03012, EC 1.1.1.23). Catalysed by histidinol dehydrogenase: hisD (C5610_09085).
10) L-Histidinal <=> L-Histidine. L-Histidinal + H2O + NAD+ <=> L-Histidine + NADH + H+ (R01163, EC 1.1.1.23). Catalysed by histidinol dehydrogenase: hisD.

Glycolysis (Embden-Meyerhof pathway), glucose => pyruvate (module M00001, complete in this genome):
1) alpha-D-Glucose <=> alpha-D-Glucose 6-phosphate. ATP + alpha-D-Glucose <=> ADP + alpha-D-Glucose 6-phosphate (R01786, EC 2.7.1.2). Catalysed by glucokinase: glk (C5610_06975).
2) alpha-D-Glucose 6-phosphate <=> D-Fructose 6-phosphate (R13199, EC 5.3.1.9). Catalysed by glucose-6-phosphate isomerase: C5610_02545.
3) D-Fructose 6-phosphate <=> D-Fructose 1,6-bisphosphate. ATP + D-Fructose 6-phosphate <=> ADP + D-Fructose 1,6-bisphosphate (R00756, EC 2.7.1.11). Catalysed by 6-phosphofructokinase 1: C5610_10205.
4) D-Fructose 1,6-bisphosphate <=> Glycerone phosphate + D-Glyceraldehyde 3-phosphate (R01068, EC 4.1.2.13). Catalysed by fructose-bisphosphate aldolase, class II: C5610_11540.
5) Glycerone phosphate <=> D-Glyceraldehyde 3-phosphate. D-Glyceraldehyde 3-phosphate <=> Glycerone phosphate (R01015, EC 5.3.1.1). Catalysed by triosephosphate isomerase (TIM): C5610_04005.
6) D-Glyceraldehyde 3-phosphate <=> 3-Phospho-D-glyceroyl phosphate. D-Glyceraldehyde 3-phosphate + Orthophosphate + NAD+ <=> 3-Phospho-D-glyceroyl phosphate + NADH + H+ (R01061, EC 1.2.1.12). Catalysed by glyceraldehyde 3-phosphate dehydrogenase (phosphorylating): C5610_06080, gap (C5610_07000).
7) 3-Phospho-D-glyceroyl phosphate <=> 3-Phospho-D-glycerate. ATP + 3-Phospho-D-glycerate <=> ADP + 3-Phospho-D-glyceroyl phosphate (R01512, EC 2.7.2.3). Catalysed by phosphoglycerate kinase: pgk (C5610_11545).
8) 3-Phospho-D-glycerate <=> 2-Phospho-D-glycerate. 2-Phospho-D-glycerate <=> 3-Phospho-D-glycerate (R01518, EC 5.4.2.12). Catalysed by 2,3-bisphosphoglycerate-independent phosphoglycerate mutase: C5610_00835.
9) 2-Phospho-D-glycerate <=> Phosphoenolpyruvate. 2-Phospho-D-glycerate <=> Phosphoenolpyruvate + H2O (R00658, EC 4.2.1.11). Catalysed by enolase 1/2/3: C5610_05010.
10) Phosphoenolpyruvate <=> Pyruvate. ATP + Pyruvate <=> ADP + Phosphoenolpyruvate (R00200, EC 2.7.1.40). Catalysed by pyruvate kinase: pyk (C5610_06065).

Lysine biosynthesis, succinyl-DAP pathway, aspartate => lysine (module M00016, complete in this genome):
1) L-Aspartate <=> 4-Phospho-L-aspartate. ATP + L-Aspartate <=> ADP + 4-Phospho-L-aspartate (R00480, EC 2.7.2.4). Catalysed by aspartate kinase: C5610_07175; bifunctional aspartokinase / homoserine dehydrogenase 2: C5610_12925.
2) 4-Phospho-L-aspartate <=> L-Aspartate 4-semialdehyde. L-Aspartate 4-semialdehyde + Orthophosphate + NADP+ <=> 4-Phospho-L-aspartate + NADPH + H+ (R02291, EC 1.2.1.11). Catalysed by aspartate-semialdehyde dehydrogenase: C5610_03700.
3) L-Aspartate 4-semialdehyde <=> (2S,4S)-4-Hydroxy-2,3,4,5-tetrahydrodipicolinate. L-Aspartate 4-semialdehyde + Pyruvate <=> (2S,4S)-4-Hydroxy-2,3,4,5-tetrahydrodipicolinate + H2O (R10147, EC 4.3.3.7). Catalysed by 4-hydroxy-tetrahydrodipicolinate synthase: C5610_07285.
4) (2S,4S)-4-Hydroxy-2,3,4,5-tetrahydrodipicolinate <=> 2,3,4,5-Tetrahydrodipicolinate. 2,3,4,5-Tetrahydrodipicolinate + NAD+ + H2O <=> (2S,4S)-4-Hydroxy-2,3,4,5-tetrahydrodipicolinate + NADH + H+ (R04198, EC 1.17.1.8). Catalysed by 4-hydroxy-tetrahydrodipicolinate reductase: C5610_03955. Alternatively: 2,3,4,5-Tetrahydrodipicolinate + NADP+ + H2O <=> (2S,4S)-4-Hydroxy-2,3,4,5-tetrahydrodipicolinate + NADPH + H+ (R04199, EC 1.17.1.8). Catalysed by 4-hydroxy-tetrahydrodipicolinate reductase: C5610_03955.
5) 2,3,4,5-Tetrahydrodipicolinate <=> N-Succinyl-2-L-amino-6-oxoheptanedioate. Succinyl-CoA + 2,3,4,5-Tetrahydrodipicolinate + H2O <=> CoA + N-Succinyl-2-L-amino-6-oxoheptanedioate (R04365, EC 2.3.1.117). Catalysed by 2,3,4,5-tetrahydropyridine-2,6-dicarboxylate N-succinyltransferase: dapD (C5610_04730).
6) N-Succinyl-2-L-amino-6-oxoheptanedioate <=> N-Succinyl-LL-2,6-diaminoheptanedioate. N-Succinyl-LL-2,6-diaminoheptanedioate + 2-Oxoglutarate <=> N-Succinyl-2-L-amino-6-oxoheptanedioate + L-Glutamate (R04475, EC 2.6.1.17). Catalysed by acetylornithine/N-succinyldiaminopimelate aminotransferase: C5610_12105.
7) N-Succinyl-LL-2,6-diaminoheptanedioate <=> LL-2,6-Diaminoheptanedioate. N-Succinyl-LL-2,6-diaminoheptanedioate + H2O <=> Succinate + LL-2,6-Diaminoheptanedioate (R02734, EC 3.5.1.18). Catalysed by succinyl-diaminopimelate desuccinylase: C5610_07260.
8) LL-2,6-Diaminoheptanedioate <=> meso-2,6-Diaminoheptanedioate (R02735, EC 5.1.1.7). Catalysed by diaminopimelate epimerase: C5610_13245.
9) meso-2,6-Diaminoheptanedioate <=> L-Lysine. meso-2,6-Diaminoheptanedioate <=> L-Lysine + CO2 (R00451, EC 4.1.1.20). Catalysed by diaminopimelate decarboxylase: lysA (C5610_13250).

Riboflavin biosynthesis, plants and bacteria, GTP => riboflavin/FMN/FAD (module M00125, complete in this genome):
1) GTP <=> 2,5-Diamino-6-(5-phospho-D-ribosylamino)pyrimidin-4(3H)-one. GTP + 4 H2O <=> Formate + 2,5-Diamino-6-(5-phospho-D-ribosylamino)pyrimidin-4(3H)-one + 2 Orthophosphate (R00425, EC 3.5.4.25). Catalysed by 3,4-dihydroxy 2-butanone 4-phosphate synthase / GTP cyclohydrolase II: ribB (C5610_09250).
2) 2,5-Diamino-6-(5-phospho-D-ribosylamino)pyrimidin-4(3H)-one <=> 5-Amino-6-(5'-phosphoribosylamino)uracil. 2,5-Diamino-6-(5-phospho-D-ribosylamino)pyrimidin-4(3H)-one + H2O <=> 5-Amino-6-(5'-phosphoribosylamino)uracil + Ammonia (R03459, EC 3.5.4.26). Catalysed by diaminohydroxyphosphoribosylaminopyrimidine deaminase / 5-amino-6-(5-phosphoribosylamino)uracil reductase: ribD (C5610_09255).
3) 5-Amino-6-(5'-phosphoribosylamino)uracil <=> 5-Amino-6-(5'-phospho-D-ribitylamino)uracil. 5-Amino-6-(5'-phospho-D-ribitylamino)uracil + NADP+ <=> 5-Amino-6-(5'-phosphoribosylamino)uracil + NADPH + H+ (R03458, EC 1.1.1.193). Catalysed by diaminohydroxyphosphoribosylaminopyrimidine deaminase / 5-amino-6-(5-phosphoribosylamino)uracil reductase: ribD.
4) 5-Amino-6-(5'-phospho-D-ribitylamino)uracil <=> 5-Amino-6-(1-D-ribitylamino)uracil. 5-Amino-6-(5'-phospho-D-ribitylamino)uracil + H2O <=> 5-Amino-6-(1-D-ribitylamino)uracil + Orthophosphate (R07280, EC 3.1.3.104). Catalysed by FMN hydrolase / 5-amino-6-(5-phospho-D-ribitylamino)uracil phosphatase: C5610_13230.
5) New starting compound: D-Ribulose 5-phosphate <=> L-3,4-Dihydroxybutan-2-one 4-phosphate. D-Ribulose 5-phosphate <=> L-3,4-Dihydroxybutan-2-one 4-phosphate + Formate (R07281, EC 4.1.99.12). Catalysed by 3,4-dihydroxy 2-butanone 4-phosphate synthase / GTP cyclohydrolase II: ribB.
6) 5-Amino-6-(1-D-ribitylamino)uracil + L-3,4-Dihydroxybutan-2-one 4-phosphate <=> 6,7-Dimethyl-8-(D-ribityl)lumazine. 5-Amino-6-(1-D-ribitylamino)uracil + L-3,4-Dihydroxybutan-2-one 4-phosphate <=> 6,7-Dimethyl-8-(D-ribityl)lumazine + 2 H2O + Orthophosphate (R04457, EC 2.5.1.78). Catalysed by 6,7-dimethyl-8-ribityllumazine synthase: C5610_11105.
7) 6,7-Dimethyl-8-(D-ribityl)lumazine <=> Riboflavin. 2 6,7-Dimethyl-8-(D-ribityl)lumazine <=> Riboflavin + 5-Amino-6-(1-D-ribitylamino)uracil (R00066, EC 2.5.1.9). Catalysed by riboflavin synthase: C5610_06755.
8) Riboflavin <=> FMN. ATP + Riboflavin <=> ADP + FMN (R00549, EC 2.7.1.26). Catalysed by riboflavin kinase / FMN adenylyltransferase: C5610_03060.
9) FMN <=> FAD. ATP + FMN <=> Diphosphate + FAD (R00161, EC 2.7.7.2). Catalysed by riboflavin kinase / FMN adenylyltransferase: C5610_03060.

Leucine degradation, leucine => acetoacetate + acetyl-CoA (module M00036, complete in this genome):
1) L-Leucine <=> 4-Methyl-2-oxopentanoate. L-Leucine + 2-Oxoglutarate <=> 4-Methyl-2-oxopentanoate + L-Glutamate (R01090, EC 2.6.1.42). Catalysed by branched-chain amino acid aminotransferase: C5610_05040.
2) 4-Methyl-2-oxopentanoate + Enzyme N6-(lipoyl)lysine => [Dihydrolipoyllysine-residue (2-methylpropanoyl)transferase] S-(3-methylbutanoyl)dihydrolipoyllysine. 4-Methyl-2-oxopentanoate + Thiamin diphosphate <=> 3-Methyl-1-hydroxybutyl-ThPP + CO2 (R07601, EC 1.2.4.4). Catalysed by 2-oxoisovalerate dehydrogenase E1 component subunit alpha: C5610_08320; 2-oxoisovalerate dehydrogenase E1 component subunit beta: C5610_08315; 2-oxoisovalerate dehydrogenase E1 component: C5610_00460. Then: 3-Methyl-1-hydroxybutyl-ThPP + Enzyme N6-(lipoyl)lysine <=> [Dihydrolipoyllysine-residue (2-methylpropanoyl)transferase] S-(3-methylbutanoyl)dihydrolipoyllysine + Thiamin diphosphate (R07602, EC 1.2.4.4). Catalysed by 2-oxoisovalerate dehydrogenase E1 component subunit alpha: C5610_08320; 2-oxoisovalerate dehydrogenase E1 component subunit beta: C5610_08315; 2-oxoisovalerate dehydrogenase E1 component: C5610_00460.
3) [Dihydrolipoyllysine-residue (2-methylpropanoyl)transferase] S-(3-methylbutanoyl)dihydrolipoyllysine <=> 3-Methylbutanoyl-CoA + Enzyme N6-(dihydrolipoyl)lysine. 3-Methylbutanoyl-CoA + Enzyme N6-(dihydrolipoyl)lysine <=> CoA + [Dihydrolipoyllysine-residue (2-methylpropanoyl)transferase] S-(3-methylbutanoyl)dihydrolipoyllysine (R04097, EC 2.3.1.168). Catalysed by 2-oxoisovalerate dehydrogenase E2 component (dihydrolipoyl transacylase): C5610_08310.
4) Enzyme N6-(dihydrolipoyl)lysine <=> Enzyme N6-(lipoyl)lysine. Reaction R07618 (lpdA), as in step 6 of module M00009.
5) From the product of step 3: 3-Methylbutanoyl-CoA <=> 3-Methylcrotonyl-CoA. 3-Methylbutanoyl-CoA + FAD <=> 3-Methylcrotonyl-CoA + FADH2 (R04095, EC 1.3.8.4, 1.3.8.7). Catalysed by acyl-CoA dehydrogenase: C5610_07475; isovaleryl-CoA dehydrogenase: C5610_04540.
6) 3-Methylcrotonyl-CoA <=> 3-Methylglutaconyl-CoA. ATP + 3-Methylcrotonyl-CoA + HCO3- <=> ADP + Orthophosphate + 3-Methylglutaconyl-CoA (R04138, EC 6.4.1.4). Catalysed by 3-methylcrotonyl-CoA carboxylase alpha subunit: C5610_04525; 3-methylcrotonyl-CoA carboxylase beta subunit: C5610_04535.
7) 3-Methylglutaconyl-CoA <=> (S)-3-Hydroxy-3-methylglutaryl-CoA. (S)-3-Hydroxy-3-methylglutaryl-CoA <=> 3-Methylglutaconyl-CoA + H2O (R02085, EC 4.2.1.18). Catalysed by methylglutaconyl-CoA hydratase: C5610_04530.
8) (S)-3-Hydroxy-3-methylglutaryl-CoA <=> Acetoacetate. (S)-3-Hydroxy-3-methylglutaryl-CoA <=> Acetyl-CoA + Acetoacetate (R01360, EC 4.1.3.4). Catalysed by hydroxymethylglutaryl-CoA lyase: C5610_04520.

Methylcitrate cycle (module M00982, complete in this genome):
1) Oxaloacetate + Propanoyl-CoA <=> 2-Methylcitrate. 2-Methylcitrate + CoA <=> Propanoyl-CoA + Oxaloacetate + H2O (R00931, EC 2.3.3.5). Catalysed by 2-methylcitrate synthase: C5610_07095.
2) 2-Methylcitrate <=> 2-Methyl-trans-aconitate. 2-Methylcitrate <=> 2-Methyl-trans-aconitate + H2O (R11263, EC 4.2.1.117). Catalysed by 2-methylcitrate dehydratase (2-methyl-trans-aconitate forming): C5610_07090.
3) 2-Methyl-trans-aconitate <=> (Z)-But-2-ene-1,2,3-tricarboxylate (R11264, EC 5.3.3.-). Catalysed by 2-methylaconitate isomerase: prpF (C5610_07085).
* Alternative to steps 2-3: 2-Methylcitrate <=> (Z)-But-2-ene-1,2,3-tricarboxylate. 2-Methylcitrate <=> (Z)-But-2-ene-1,2,3-tricarboxylate + H2O (R04424, EC 4.2.1.79). Catalysed by 2-methylcitrate dehydratase: prpD (C5610_06400).
4) (Z)-But-2-ene-1,2,3-tricarboxylate <=> (2S,3R)-3-Hydroxybutane-1,2,3-tricarboxylate. (2S,3R)-3-Hydroxybutane-1,2,3-tricarboxylate <=> (Z)-But-2-ene-1,2,3-tricarboxylate + H2O (R04425, EC 4.2.1.99). Catalysed by aconitate hydratase 2 / 2-methylisocitrate dehydratase: acnB; aconitate hydratase A / 2-methylisocitrate dehydratase: acnA.
5) (2S,3R)-3-Hydroxybutane-1,2,3-tricarboxylate <=> Succinate. (2S,3R)-3-Hydroxybutane-1,2,3-tricarboxylate <=> Pyruvate + Succinate (R00409, EC 4.1.3.30). Catalysed by isocitrate/methylisocitrate lyase: C5610_10615; methylisocitrate lyase: C5610_07100.
6) Succinate <=> Fumarate. Reaction R02164 (C5610_07515, sdhB, sdhC, sdhD), as in step 8 of module M00009.
7) Fumarate <=> (S)-Malate. Reaction R01082 (C5610_08455, aspA), as in step 9 of module M00009.
8) (S)-Malate <=> Oxaloacetate. Reaction R00342 (C5610_01940), as in step 10 of module M00009.

Thiamine biosynthesis, prokaryotes, AIR (+ DXP/tyrosine) => TMP/TPP (module M00127, complete in this genome):
1) Sulfur-carrier protein <=> Adenylyl-[sulfur-carrier protein]. Sulfur-carrier protein + ATP <=> Adenylyl-[sulfur-carrier protein] + Diphosphate (R07459, EC 2.7.7.73). Catalysed by sulfur carrier protein ThiS adenylyltransferase: C5610_10745.
2) Adenylyl-[sulfur-carrier protein] <=> Thiocarboxy-[sulfur-carrier protein]. [Enzyme]-S-sulfanylcysteine + Adenylyl-[sulfur-carrier protein] + Reduced acceptor <=> AMP + Thiocarboxy-[sulfur-carrier protein] + [Enzyme]-cysteine + Acceptor (R07461, EC 2.8.1.4). Catalysed by tRNA uracil 4-sulfurtransferase: C5610_11060.
3) New starting compound: L-Tyrosine <=> Iminoglycine. L-Tyrosine + S-Adenosyl-L-methionine + Reduced acceptor <=> Iminoglycine + 4-Cresol + 5'-Deoxyadenosine + L-Methionine + Acceptor (R10246, EC 4.1.99.19). Catalysed by 2-iminoacetate synthase: C5610_10730.
4) 1-Deoxy-D-xylulose 5-phosphate + Iminoglycine + Thiocarboxy-[sulfur-carrier protein] <=> 2-[(2R,5Z)-2-Carboxy-4-methylthiazol-5(2H)-ylidene]ethyl phosphate. 1-Deoxy-D-xylulose 5-phosphate + Iminoglycine + Thiocarboxy-[sulfur-carrier protein] <=> 2-[(2R,5Z)-2-Carboxy-4-methylthiazol-5(2H)-ylidene]ethyl phosphate + Sulfur-carrier protein + 2 H2O (R10247, EC 2.8.1.10). Catalysed by thiazole synthase: C5610_10735.
5) 2-[(2R,5Z)-2-Carboxy-4-methylthiazol-5(2H)-ylidene]ethyl phosphate <=> 2-(2-Carboxy-4-methylthiazol-5-yl)ethyl phosphate. Reaction R09977.
6) New starting compound: Aminoimidazole ribotide <=> 4-Amino-2-methyl-5-(phosphooxymethyl)pyrimidine. Aminoimidazole ribotide + S-Adenosyl-L-methionine <=> 4-Amino-2-methyl-5-(phosphooxymethyl)pyrimidine + 5'-Deoxyadenosine + L-Methionine + Formate + CO (R03472, EC 4.1.99.17). Catalysed by phosphomethylpyrimidine synthase: C5610_10755.
7) 4-Amino-2-methyl-5-(phosphooxymethyl)pyrimidine <=> 4-Amino-5-hydroxymethyl-2-methylpyrimidine diphosphate. ATP + 4-Amino-2-methyl-5-(phosphooxymethyl)pyrimidine <=> ADP + 4-Amino-5-hydroxymethyl-2-methylpyrimidine diphosphate (R04509, EC 2.7.4.7). Catalysed by hydroxymethylpyrimidine kinase / phosphomethylpyrimidine kinase / thiamine-phosphate diphosphorylase: C5610_10750.
8) 4-Amino-5-hydroxymethyl-2-methylpyrimidine diphosphate + 2-(2-Carboxy-4-methylthiazol-5-yl)ethyl phosphate <=> Thiamin monophosphate. 4-Amino-5-hydroxymethyl-2-methylpyrimidine diphosphate + 2-(2-Carboxy-4-methylthiazol-5-yl)ethyl phosphate <=> Thiamin monophosphate + Diphosphate + CO2 (R10712, EC 2.5.1.3). Catalysed by hydroxymethylpyrimidine kinase / phosphomethylpyrimidine kinase / thiamine-phosphate diphosphorylase: C5610_10750.
9) Thiamin monophosphate <=> Thiamin diphosphate. ATP + Thiamin monophosphate <=> ADP + Thiamin diphosphate (R00617, EC 2.7.4.16). Catalysed by thiamine-monophosphate kinase: thiL (C5610_11095).

Deoxyribonucleotide biosynthesis, ADP/GDP/CDP/UDP => dATP/dGTP/dCTP/dUTP (module M00053, complete in this genome):
1) ADP <=> dADP. dADP + Thioredoxin disulfide + H2O <=> Thioredoxin + ADP (R02017, EC 1.17.4.1). Catalysed by ribonucleoside-diphosphate reductase alpha chain: C5610_06555; ribonucleoside-diphosphate reductase beta chain: C5610_06560.
2) dADP <=> dATP. ATP + dADP <=> ADP + dATP (R01137, EC 2.7.4.6). Catalysed by nucleoside-diphosphate kinase: C5610_02200.
3) New starting compound: GDP <=> dGDP. dGDP + Thioredoxin disulfide + H2O <=> GDP + Thioredoxin (R02019, EC 1.17.4.1). Catalysed by ribonucleoside-diphosphate reductase alpha chain: C5610_06555; ribonucleoside-diphosphate reductase beta chain: C5610_06560.
4) dGDP <=> dGTP. ATP + dGDP <=> ADP + dGTP (R01857, EC 2.7.4.6). Catalysed by nucleoside-diphosphate kinase: C5610_02200.
5) New starting compound: CDP <=> dCDP. dCDP + Thioredoxin disulfide + H2O <=> Thioredoxin + CDP (R02024, EC 1.17.4.1). Catalysed by ribonucleoside-diphosphate reductase alpha chain: C5610_06555; ribonucleoside-diphosphate reductase beta chain: C5610_06560.
6) dCDP <=> dCTP. ATP + dCDP <=> ADP + dCTP (R02326, EC 2.7.4.6). Catalysed by nucleoside-diphosphate kinase: C5610_02200.
7) New starting compound: UDP <=> dUDP. dUDP + Thioredoxin disulfide + H2O <=> Thioredoxin + UDP (R02018, EC 1.17.4.1). Catalysed by ribonucleoside-diphosphate reductase alpha chain: C5610_06555; ribonucleoside-diphosphate reductase beta chain: C5610_06560.
8) dUDP <=> dUTP. ATP + dUDP <=> ADP + dUTP (R02331, EC 2.7.4.6). Catalysed by nucleoside-diphosphate kinase: C5610_02200.

Gluconeogenesis, oxaloacetate => fructose-6P (module M00003, complete in this genome):
1) Oxaloacetate <=> Phosphoenolpyruvate. ATP + Oxaloacetate <=> ADP + Phosphoenolpyruvate + CO2 (R00341, EC 4.1.1.49). Catalysed by phosphoenolpyruvate carboxykinase (ATP): pckA (C5610_01035).
2) Phosphoenolpyruvate <=> 2-Phospho-D-glycerate. Reaction R00658 (C5610_05010), as in step 9 of module M00001.
3) 2-Phospho-D-glycerate <=> 3-Phospho-D-glycerate. Reaction R01518 (C5610_00835), as in step 8 of module M00001.
4) 3-Phospho-D-glycerate <=> 3-Phospho-D-glyceroyl phosphate. Reaction R01512 (pgk), as in step 7 of module M00001.
5) 3-Phospho-D-glyceroyl phosphate <=> D-Glyceraldehyde 3-phosphate. Reaction R01061 (C5610_06080, gap), as in step 6 of module M00001.
6) D-Glyceraldehyde 3-phosphate <=> Glycerone phosphate. Reaction R01015 (C5610_04005), as in step 5 of module M00001.
7) Glycerone phosphate + D-Glyceraldehyde 3-phosphate <=> D-Fructose 1,6-bisphosphate. Reaction R01068 (C5610_11540), as in step 4 of module M00001.
8) D-Fructose 1,6-bisphosphate <=> D-Fructose 6-phosphate. D-Fructose 1,6-bisphosphate + H2O <=> D-Fructose 6-phosphate + Orthophosphate (R00762, EC 3.1.3.11). Catalysed by fructose-1,6-bisphosphatase I: C5610_11795.

Ubiquinone biosynthesis, prokaryotes, chorismate (+ polyprenyl-PP) => ubiquinol (module M00117, complete in this genome):
1) Chorismate <=> 4-Hydroxybenzoate. 4-Hydroxybenzoate + Pyruvate <=> Chorismate (R01302, EC 4.1.3.40). Catalysed by chorismate lyase: C5610_00995.
2) 4-Hydroxybenzoate + all-trans-Polyprenyl diphosphate <=> 4-Hydroxy-3-polyprenylbenzoate. all-trans-Polyprenyl diphosphate + 4-Hydroxybenzoate <=> 4-Hydroxy-3-polyprenylbenzoate + Diphosphate (R05000, EC 2.5.1.39). Catalysed by 4-hydroxybenzoate polyprenyltransferase: ubiA (C5610_00990).
3) 4-Hydroxy-3-polyprenylbenzoate <=> 2-Polyprenylphenol. 2-Polyprenylphenol + CO2 <=> 4-Hydroxy-3-polyprenylbenzoate (R04985, EC 4.1.1.98). Catalysed by 4-hydroxy-3-polyprenylbenzoate decarboxylase: C5610_12250; flavin prenyltransferase: C5610_11785.
4) 2-Polyprenylphenol <=> 2-Polyprenyl-6-hydroxyphenol. 2-Polyprenylphenol + NADPH + H+ + Oxygen <=> 2-Polyprenyl-6-hydroxyphenol + NADP+ + H2O (R08768, EC 1.14.13.240). Catalysed by 2-polyprenylphenol 6-hydroxylase: C5610_10895.
5) 2-Polyprenyl-6-hydroxyphenol <=> 2-Polyprenyl-6-methoxyphenol. 2-Polyprenyl-6-hydroxyphenol + S-Adenosyl-L-methionine <=> 2-Polyprenyl-6-methoxyphenol + S-Adenosyl-L-homocysteine (R08769, EC 2.1.1.222). Catalysed by 2-polyprenyl-6-hydroxyphenyl methylase / 3-demethylubiquinone-9 3-methyltransferase: C5610_06545.
6) 2-Polyprenyl-6-methoxyphenol <=> 2-Methoxy-6-all-trans-polyprenyl-1,4-benzoquinol. Reaction R12658.
7) 2-Methoxy-6-all-trans-polyprenyl-1,4-benzoquinol <=> 5-Methoxy-2-methyl-3-(all-trans-polyprenyl)benzene-1,4-diol. S-Adenosyl-L-methionine + 2-Methoxy-6-all-trans-polyprenyl-1,4-benzoquinol <=> S-Adenosyl-L-homocysteine + 5-Methoxy-2-methyl-3-(all-trans-polyprenyl)benzene-1,4-diol (R09737, EC 2.1.1.201). Catalysed by demethylmenaquinone methyltransferase / 2-methoxy-6-polyprenyl-1,4-benzoquinol methylase: C5610_12315.
8) 5-Methoxy-2-methyl-3-(all-trans-polyprenyl)benzene-1,4-diol <=> 3-Demethylubiquinol. 5-Methoxy-2-methyl-3-(all-trans-polyprenyl)benzene-1,4-diol + Reduced acceptor + Oxygen <=> 3-Demethylubiquinol + Acceptor + H2O (R12067, EC 1.14.99.60). Catalysed by 3-demethoxyubiquinol 3-hydroxylase: C5610_04180.
9) 3-Demethylubiquinol <=> Ubiquinol. S-Adenosyl-L-methionine + 3-Demethylubiquinol <=> S-Adenosyl-L-homocysteine + Ubiquinol (R12657, EC 2.1.1.64). Catalysed by 2-polyprenyl-6-hydroxyphenyl methylase / 3-demethylubiquinone-9 3-methyltransferase: C5610_06545.

Shikimate pathway, phosphoenolpyruvate + erythrose-4P => chorismate (module M00022, complete in this genome):
1) Phosphoenolpyruvate + D-Erythrose 4-phosphate <=> 2-Dehydro-3-deoxy-D-arabino-heptonate 7-phosphate. Phosphoenolpyruvate + D-Erythrose 4-phosphate + H2O <=> 2-Dehydro-3-deoxy-D-arabino-heptonate 7-phosphate + Orthophosphate (R01826, EC 2.5.1.54). Catalysed by 3-deoxy-7-phosphoheptulonate synthase: C5610_06335.
2) 2-Dehydro-3-deoxy-D-arabino-heptonate 7-phosphate <=> 3-Dehydroquinate. 2-Dehydro-3-deoxy-D-arabino-heptonate 7-phosphate <=> 3-Dehydroquinate + Orthophosphate (R03083, EC 4.2.3.4). Catalysed by 3-dehydroquinate synthase: C5610_12960.
3) 3-Dehydroquinate <=> 3-Dehydroshikimate. 3-Dehydroquinate <=> 3-Dehydroshikimate + H2O (R03084, EC 4.2.1.10). Catalysed by 3-dehydroquinate dehydratase II: aroQ (C5610_11930).
4) 3-Dehydroshikimate <=> Shikimate. Shikimate + NADP+ <=> 3-Dehydroshikimate + NADPH + H+ (R02413, EC 1.1.1.25). Catalysed by shikimate dehydrogenase: C5610_00115.
5) Shikimate <=> Shikimate 3-phosphate. ATP + Shikimate <=> ADP + Shikimate 3-phosphate (R02412, EC 2.7.1.71). Catalysed by shikimate kinase: C5610_12955.
6) Shikimate 3-phosphate <=> 5-O-(1-Carboxyvinyl)-3-phosphoshikimate. Phosphoenolpyruvate + Shikimate 3-phosphate <=> Orthophosphate + 5-O-(1-Carboxyvinyl)-3-phosphoshikimate (R03460, EC 2.5.1.19). Catalysed by 3-phosphoshikimate 1-carboxyvinyltransferase: aroA (C5610_06525).
7) 5-O-(1-Carboxyvinyl)-3-phosphoshikimate <=> Chorismate. 5-O-(1-Carboxyvinyl)-3-phosphoshikimate <=> Chorismate + Orthophosphate (R01714, EC 4.2.3.5). Catalysed by chorismate synthase: C5610_04445.

Pyridoxal phosphate biosynthesis, erythrose-4P => pyridoxal-P (module M00124, complete in this genome):
1) D-Erythrose 4-phosphate <=> 4-Phospho-D-erythronate. D-Erythrose 4-phosphate + NAD+ + H2O <=> 4-Phospho-D-erythronate + NADH + H+ (R01825, EC 1.2.1.72). Catalysed by D-erythrose 4-phosphate dehydrogenase: C5610_11550.
2) 4-Phospho-D-erythronate <=> 2-Oxo-3-hydroxy-4-phosphobutanoate. 4-Phospho-D-erythronate + NAD+ <=> 2-Oxo-3-hydroxy-4-phosphobutanoate + NADH + H+ (R04210, EC 1.1.1.290). Catalysed by erythronate-4-phosphate dehydrogenase: C5610_03695.
3) 2-Oxo-3-hydroxy-4-phosphobutanoate <=> O-Phospho-4-hydroxy-L-threonine. O-Phospho-4-hydroxy-L-threonine + 2-Oxoglutarate <=> 2-Oxo-3-hydroxy-4-phosphobutanoate + L-Glutamate (R05085, EC 2.6.1.52). Catalysed by phosphoserine aminotransferase: C5610_06535.
4) O-Phospho-4-hydroxy-L-threonine <=> 2-Amino-3-oxo-4-phosphonooxybutyrate. O-Phospho-4-hydroxy-L-threonine + NAD+ <=> 2-Amino-3-oxo-4-phosphonooxybutyrate + NADH + H+ (R05681, EC 1.1.1.262). Catalysed by 4-hydroxythreonine-4-phosphate dehydrogenase: pdxA (C5610_11640).
5) 2-Amino-3-oxo-4-phosphonooxybutyrate <=> 3-Amino-2-oxopropyl phosphate. 2-Amino-3-oxo-4-phosphonooxybutyrate <=> 3-Amino-2-oxopropyl phosphate + CO2 (R07406, EC 1.1.1.262). Catalysed by 4-hydroxythreonine-4-phosphate dehydrogenase: pdxA.
6) 3-Amino-2-oxopropyl phosphate <=> Pyridoxine phosphate. 3-Amino-2-oxopropyl phosphate + 1-Deoxy-D-xylulose 5-phosphate <=> Pyridoxine phosphate + Orthophosphate + 2 H2O (R05838, EC 2.6.99.2). Catalysed by pyridoxine 5-phosphate synthase: C5610_04950.
7) Pyridoxine phosphate <=> Pyridoxal phosphate. Pyridoxine phosphate + Oxygen <=> Hydrogen peroxide + Pyridoxal phosphate (R00278, EC 1.4.3.5). Catalysed by pyridoxamine 5'-phosphate oxidase: pdxH (C5610_10195).

UDP-MurNAc biosynthesis, Fru-6P => UDP-MurNAc (module M00995, complete in this genome):
1) D-Fructose 6-phosphate <=> D-Glucosamine 6-phosphate. L-Glutamine + D-Fructose 6-phosphate <=> L-Glutamate + D-Glucosamine 6-phosphate (R00768, EC 2.6.1.16). Catalysed by glutamine---fructose-6-phosphate transaminase (isomerizing): glmS (C5610_13430).
2) D-Glucosamine 6-phosphate <=> alpha-D-Glucosamine 1-phosphate. alpha-D-Glucosamine 1-phosphate <=> D-Glucosamine 6-phosphate (R02060, EC 5.4.2.10). Catalysed by phosphoglucosamine mutase: C5610_04000.
3) alpha-D-Glucosamine 1-phosphate <=> N-Acetyl-alpha-D-glucosamine 1-phosphate. Acetyl-CoA + alpha-D-Glucosamine 1-phosphate <=> CoA + N-Acetyl-alpha-D-glucosamine 1-phosphate (R05332, EC 2.3.1.157). Catalysed by bifunctional UDP-N-acetylglucosamine pyrophosphorylase / glucosamine-1-phosphate N-acetyltransferase: glmU (C5610_13435).
4) N-Acetyl-alpha-D-glucosamine 1-phosphate <=> UDP-N-acetyl-alpha-D-glucosamine. UTP + N-Acetyl-alpha-D-glucosamine 1-phosphate <=> Diphosphate + UDP-N-acetyl-alpha-D-glucosamine (R00416, EC 2.7.7.23). Catalysed by bifunctional UDP-N-acetylglucosamine pyrophosphorylase / glucosamine-1-phosphate N-acetyltransferase: glmU.
5) UDP-N-acetyl-alpha-D-glucosamine <=> UDP-N-acetyl-3-(1-carboxyvinyl)-D-glucosamine. Phosphoenolpyruvate + UDP-N-acetyl-alpha-D-glucosamine <=> UDP-N-acetyl-3-(1-carboxyvinyl)-D-glucosamine + Orthophosphate (R00660, EC 2.5.1.7). Catalysed by UDP-N-acetylglucosamine 1-carboxyvinyltransferase: murA (C5610_01590).
6) UDP-N-acetyl-3-(1-carboxyvinyl)-D-glucosamine <=> UDP-N-acetylmuramate. UDP-N-acetylmuramate + NAD+ <=> UDP-N-acetyl-3-(1-carboxyvinyl)-D-glucosamine + NADH + H+ (R03191, EC 1.3.1.98). Catalysed by UDP-N-acetylmuramate dehydrogenase: C5610_10020. Alternatively: UDP-N-acetylmuramate + NADP+ <=> UDP-N-acetyl-3-(1-carboxyvinyl)-D-glucosamine + NADPH + H+ (R03192, EC 1.3.1.98). Catalysed by UDP-N-acetylmuramate dehydrogenase: C5610_10020.
